# Cardiolipin Biosynthesis CL(a-13:0/i-19:0/a-21:0/i-21:0)[rac] (SMP0523950)

Organism: Mus musculus
Category: Metabolite Pathway / Metabolic

## Description
Cardiolipin (CL) is an important component of the inner mitochondrial membrane where it constitutes about 20% of the total lipid composition. It is essential for the optimal function of numerous enzymes that are involved in mitochondrial energy metabolism (Wikipedia). Cardiolipin biosynthesis occurs mainly in the mitochondria, but there also exists an alternative synthesis route for CDP-diacylglycerol that takes place in the endoplasmic reticulum. This second route may supplement this pathway. All membrane-localized enzymes are coloured dark green in the image. First, dihydroxyacetone phosphate (or glycerone phosphate) from glycolysis is used by the cytosolic enzyme glycerol-3-phosphate dehydrogenase [NAD(+)] to synthesize sn-glycerol 3-phosphate. Second, the mitochondrial outer membrane enzyme glycerol-3-phosphate acyltransferase esterifies an acyl-group to the sn-1 position of sn-glycerol 3-phosphate to form 1-acyl-sn-glycerol 3-phosphate (lysophosphatidic acid or LPA). Third, the enzyme 1-acyl-sn-glycerol-3-phosphate acyltransferase converts LPA into phosphatidic acid (PA or 1,2-diacyl-sn-glycerol 3-phosphate) by esterifying an acyl-group to the sn-2 position of the glycerol backbone. PA is then transferred to the inner mitochondrial membrane to continue cardiolipin synthesis. Fourth, magnesium-dependent phosphatidate cytidylyltransferase catalyzes the conversion of PA into CDP-diacylglycerol. Fifth, CDP-diacylglycerol--glycerol-3-phosphate 3-phosphatidyltransferase synthesizes phosphatidylglycerophosphate (PGP). Sixth, phosphatidylglycerophosphatase and protein-tyrosine phosphatase dephosphorylates PGP to form phosphatidylglycerol (PG). Last, cardiolipin synthase catalyzes the synthesis of cardiolipin by transferring a phosphatidyl group from a second CDP-diacylglycerol to PG. It requires a divalent metal cation cofactor.

## References
PMID 3027100, PMID 3755721, PMID 3015943, PMID 1721057, PMID 16682971, PMID 16141072